A KEGG organism pathway
Organism: Pseudomonas ogarae F113 (Prokaryotes > Bacteria > other Gammaproteobacteria > Pseudomonas)
Derived from the reference map by orthology, which does not show that the pathway is active here.

[Reaction sequence 1]
Step 1: L-Glutamate => L-Glutamyl-tRNA(Glu). tRNA(Glu) + L-Glutamate + ATP <=> L-Glutamyl-tRNA(Glu) + Diphosphate + AMP (R05578, EC 6.1.1.17). Catalysed by glutamyl-tRNA synthetase: gltX (PSF113_1892).
Step 2: L-Glutamyl-tRNA(Glu) => (S)-4-Amino-5-oxopentanoate. L-Glutamyl-tRNA(Glu) + NADPH + H+ <=> (S)-4-Amino-5-oxopentanoate + tRNA(Glu) + NADP+ (R04109, EC 1.2.1.70). Catalysed by glutamyl-tRNA reductase: PSF113_4927.
Step 3: (S)-4-Amino-5-oxopentanoate => 5-Aminolevulinate. 5-Aminolevulinate <=> (S)-4-Amino-5-oxopentanoate (R02272, EC 5.4.3.8). Catalysed by glutamate-1-semialdehyde 2,1-aminomutase: hemL (PSF113_5136).
Step 4: 5-Aminolevulinate => Porphobilinogen. 2 5-Aminolevulinate <=> Porphobilinogen + 2 H2O (R00036, EC 4.2.1.24). Catalysed by porphobilinogen synthase: PSF113_3851, hemB (PSF113_5686).
Step 5: Porphobilinogen => Hydroxymethylbilane. 4 Porphobilinogen + H2O <=> Hydroxymethylbilane + 4 Ammonia (R00084, EC 2.5.1.61). Catalysed by hydroxymethylbilane synthase: hemC (PSF113_5706).
Step 6: Hydroxymethylbilane => Uroporphyrinogen III. Hydroxymethylbilane <=> Uroporphyrinogen III + H2O (R03165, EC 4.2.1.75). Catalysed by uroporphyrinogen III methyltransferase / synthase: hemX (PSF113_5705).
Step 7: Uroporphyrinogen III => Coproporphyrinogen III. Uroporphyrinogen III <=> Coproporphyrinogen III + 4 CO2 (R03197, EC 4.1.1.37). Catalysed by uroporphyrinogen decarboxylase: hemE (PSF113_0434).
Step 8: Coproporphyrinogen III => Protoporphyrinogen IX. Coproporphyrinogen III + Oxygen <=> Protoporphyrinogen IX + 2 CO2 + 2 H2O (R03220, EC 1.3.3.3). Catalysed by coproporphyrinogen III oxidase: hemF (PSF113_0068). Alternatively: Coproporphyrinogen III + 2 S-Adenosyl-L-methionine <=> Protoporphyrinogen IX + 2 CO2 + 2 L-Methionine + 2 5'-Deoxyadenosine (R06895, EC 1.3.98.3). Catalysed by oxygen-independent coproporphyrinogen III oxidase: PSF113_3001, PSF113_3002, PSF113_4016.
Step 9: Protoporphyrinogen IX => Protoporphyrin. Protoporphyrinogen IX + 3 Acceptor <=> Protoporphyrin + 3 Reduced acceptor (R12605, EC 1.3.99.-). Catalysed by protoporphyrinogen IX oxidase: PSF113_5327.
Step 10: Protoporphyrin => Heme. Protoporphyrin + Fe2+ <=> Heme + 2 H+ (R00310, EC 4.98.1.1). Catalysed by protoporphyrin/coproporphyrin ferrochelatase: PSF113_4914.

[Reaction sequence 2]
Step 1: Cob(II)yrinate a,c diamide => Adenosyl cobyrinate a,c diamide. 2 ATP + 2 Cob(II)yrinate a,c diamide + [Reduced NADPH---hemoprotein reductase] <=> 2 Triphosphate + 2 Adenosyl cobyrinate a,c diamide + [Oxidized NADPH---hemoprotein reductase] (R12184, EC 2.5.1.17). Catalysed by cob(I)alamin adenosyltransferase: pduO (PSF113_4632); cob(I)alamin adenosyltransferase: PSF113_4410.
Step 2: Adenosyl cobyrinate a,c diamide => Adenosyl cobyrinate hexaamide. Adenosyl cobyrinate a,c diamide + 4 L-Glutamine + 4 ATP + 4 H2O <=> Adenosyl cobyrinate hexaamide + 4 L-Glutamate + 4 Orthophosphate + 4 ADP (R05225, EC 6.3.5.10). Catalysed by adenosylcobyric acid synthase: PSF113_4405.
Step 3: Adenosyl cobyrinate hexaamide => Adenosyl cobinamide. ATP + Adenosyl cobyrinate hexaamide + (R)-1-Aminopropan-2-ol <=> ADP + Orthophosphate + Adenosyl cobinamide (R07302, EC 6.3.1.10). Catalysed by cobalamin biosynthesis protein CobC: PSF113_4406; adenosylcobinamide-phosphate synthase: PSF113_4407.
Step 4: Adenosyl cobinamide => Adenosyl cobinamide phosphate. Adenosyl cobinamide + ATP <=> Adenosyl cobinamide phosphate + ADP (R05221, EC 2.7.1.156). Catalysed by adenosylcobinamide kinase / adenosylcobinamide-phosphate guanylyltransferase: PSF113_4404. Alternatively: Adenosyl cobinamide + GTP <=> Adenosyl cobinamide phosphate + GDP (R06558, EC 2.7.1.156). Catalysed by adenosylcobinamide kinase / adenosylcobinamide-phosphate guanylyltransferase: PSF113_4404.
- Alternative to steps 3-4: Adenosyl cobyrinate hexaamide => Adenosyl cobinamide phosphate. Adenosyl cobyrinate hexaamide + D-1-Aminopropan-2-ol O-phosphate + ATP <=> Adenosyl cobinamide phosphate + ADP + Orthophosphate (R06529, EC 6.3.1.10). Catalysed by cobalamin biosynthesis protein CobC: PSF113_4406; adenosylcobinamide-phosphate synthase: PSF113_4407.
Step 5: Adenosyl cobinamide phosphate => Adenosine-GDP-cobinamide. Adenosyl cobinamide phosphate + GTP <=> Adenosine-GDP-cobinamide + Diphosphate (R05222, EC 2.7.7.62). Catalysed by adenosylcobinamide kinase / adenosylcobinamide-phosphate guanylyltransferase: PSF113_4404.
Step 6: New starting compound: Dimethylbenzimidazole => N1-(5-Phospho-alpha-D-ribosyl)-5,6-dimethylbenzimidazole. Nicotinate D-ribonucleotide + Dimethylbenzimidazole <=> Nicotinate + N1-(5-Phospho-alpha-D-ribosyl)-5,6-dimethylbenzimidazole + H+ (R04148, EC 2.4.2.21). Catalysed by nicotinate-nucleotide--dimethylbenzimidazole phosphoribosyltransferase: PSF113_4403.
Step 7: N1-(5-Phospho-alpha-D-ribosyl)-5,6-dimethylbenzimidazole => alpha-Ribazole. N1-(5-Phospho-alpha-D-ribosyl)-5,6-dimethylbenzimidazole + H2O <=> alpha-Ribazole + Orthophosphate (R04594, EC 3.1.3.73). Catalysed by alpha-ribazole phosphatase: PSF113_4402.
Step 8: Adenosine-GDP-cobinamide + alpha-Ribazole => Cobamide coenzyme. Cobamide coenzyme + GMP <=> Adenosine-GDP-cobinamide + alpha-Ribazole (R05223, EC 2.7.8.26). Catalysed by adenosylcobinamide-GDP ribazoletransferase: PSF113_4401.

[Reaction sequence 3]
Step 1: L-Glutamyl-tRNA(Glu) => (S)-4-Amino-5-oxopentanoate. Reaction R04109 (PSF113_4927), as in step 2 of reaction sequence 1.
Step 2: (S)-4-Amino-5-oxopentanoate => 5-Aminolevulinate. Reaction R02272 (hemL), as in step 3 of reaction sequence 1.
Step 3: 5-Aminolevulinate => Porphobilinogen. Reaction R00036 (PSF113_3851, hemB), as in step 4 of reaction sequence 1.
Step 4: Porphobilinogen => Hydroxymethylbilane. Reaction R00084 (hemC), as in step 5 of reaction sequence 1.
Step 5: Hydroxymethylbilane => Uroporphyrinogen III. Reaction R03165 (hemX), as in step 6 of reaction sequence 1.
Step 6: Uroporphyrinogen III => Precorrin 2. 2 S-Adenosyl-L-methionine + Uroporphyrinogen III <=> 2 S-Adenosyl-L-homocysteine + Precorrin 2 (R03194, EC 2.1.1.107). Catalysed by uroporphyrin-III C-methyltransferase / precorrin-2 dehydrogenase / sirohydrochlorin ferrochelatase: PSF113_2182; uroporphyrin-III C-methyltransferase: cobA (PSF113_1770), nirE (PSF113_3745); uroporphyrinogen III methyltransferase / synthase: hemX.
Step 7: Precorrin 2 => Sirohydrochlorin. Precorrin 2 + NAD+ <=> Sirohydrochlorin + NADH + H+ (R03947, EC 1.3.1.76). Catalysed by uroporphyrin-III C-methyltransferase / precorrin-2 dehydrogenase / sirohydrochlorin ferrochelatase: PSF113_2182.
Step 8: Sirohydrochlorin => Siroheme. Siroheme + 2 H+ <=> Fe2+ + Sirohydrochlorin (R02864, EC 4.99.1.4). Catalysed by uroporphyrin-III C-methyltransferase / precorrin-2 dehydrogenase / sirohydrochlorin ferrochelatase: PSF113_2182.

[Reaction sequence 4 (genes listed for only part of it)]
Step 1: Uroporphyrinogen III => Precorrin 2. Reaction R03194 (PSF113_2182, cobA, nirE, hemX), as in step 6 of reaction sequence 3.
Step 2: Precorrin 2 => Sirohydrochlorin. Reaction R03947 (PSF113_2182), as in step 7 of reaction sequence 3.
Step 3: Sirohydrochlorin => Cobalt-sirohydrochlorin. Reaction R05807. No gene is listed for this step.
Step 4: Cobalt-sirohydrochlorin => Cobalt-factor III. Cobalt-sirohydrochlorin + S-Adenosyl-L-methionine <=> Cobalt-factor III + S-Adenosyl-L-homocysteine (R05808, EC 2.1.1.151). Catalysed by precorrin-2/cobalt-factor-2 C20-methyltransferase: PSF113_0642.
Step 5: Cobalt-factor III => Cobalt-precorrin 4. S-Adenosyl-L-methionine + Cobalt-factor III + Reduced acceptor <=> S-Adenosyl-L-homocysteine + Cobalt-precorrin 4 + Acceptor (R11580, EC 2.1.1.272). Catalysed by cobalt-precorrin 5A hydrolase / cobalt-factor III methyltransferase / precorrin-3B C17-methyltransferase: PSF113_0643.
Step 6: Cobalt-precorrin 4 => Cobalt-precorrin 5A. Cobalt-precorrin 4 + S-Adenosyl-L-methionine <=> Cobalt-precorrin 5A + S-Adenosyl-L-homocysteine (R05810, EC 2.1.1.271). Catalysed by precorrin-4/cobalt-precorrin-4 C11-methyltransferase: PSF113_3248.
Step 7: Cobalt-precorrin 5A => Cobalt-precorrin 5B. Cobalt-precorrin 5A + H2O <=> Cobalt-precorrin 5B + Acetaldehyde (R07772, EC 3.7.1.12). Catalysed by cobalt-precorrin 5A hydrolase: cobE (PSF113_3249); cobalt-precorrin 5A hydrolase / cobalt-factor III methyltransferase / precorrin-3B C17-methyltransferase: PSF113_0643.
Step 8: Cobalt-precorrin 5B => Cobalt-precorrin 6. Cobalt-precorrin 5B + S-Adenosyl-L-methionine <=> Cobalt-precorrin 6 + S-Adenosyl-L-homocysteine (R07773, EC 2.1.1.195). Catalysed by cobalt-precorrin-5B (C1)-methyltransferase: PSF113_0638.
Step 9: Cobalt-precorrin 6 => Cobalt-dihydro-precorrin 6. Cobalt-precorrin 6 + NADH + H+ <=> Cobalt-dihydro-precorrin 6 + NAD+ (R05812, EC 1.3.1.106). Catalysed by precorrin-6A/cobalt-precorrin-6A reductase: PSF113_0637.
Step 10: Cobalt-dihydro-precorrin 6 => Cobalt-precorrin 7. Cobalt-dihydro-precorrin 6 + S-Adenosyl-L-methionine <=> Cobalt-precorrin 7 + S-Adenosyl-L-homocysteine + CO2 (R07774, EC 2.1.1.196). Catalysed by precorrin-6B C5,15-methyltransferase / cobalt-precorrin-6B C5,C15-methyltransferase: PSF113_0639.
Step 11: Cobalt-precorrin 7 => Cobalt-precorrin 8. Cobalt-precorrin 7 + S-Adenosyl-L-methionine <=> Cobalt-precorrin 8 + S-Adenosyl-L-homocysteine (R07775, EC 2.1.1.289). Catalysed by precorrin-6B C5,15-methyltransferase / cobalt-precorrin-6B C5,C15-methyltransferase: PSF113_0639.
Step 12: Cobalt-precorrin 8 <=> Cobyrinate (R05814, EC 5.4.99.60). Catalysed by precorrin-8X/cobalt-precorrin-8 methylmutase: PSF113_0641.
Step 13: Cobyrinate => Cob(II)yrinate a,c diamide. Cobyrinate + 2 L-Glutamine + 2 ATP + 2 H2O <=> Cob(II)yrinate a,c diamide + 2 L-Glutamate + 2 ADP + 2 Orthophosphate (R05815, EC 6.3.5.11). Catalysed by cobyrinic acid a,c-diamide synthase: PSF113_4409.

[Reaction sequence 5]
Step 1: Uroporphyrinogen III => Precorrin 2. Reaction R03194 (PSF113_2182, cobA, nirE, hemX), as in step 6 of reaction sequence 3.
Step 2: Precorrin 2 => Precorrin 3A. S-Adenosyl-L-methionine + Precorrin 2 <=> S-Adenosyl-L-homocysteine + Precorrin 3A + H+ (R03948, EC 2.1.1.130). Catalysed by precorrin-2/cobalt-factor-2 C20-methyltransferase: PSF113_0642.
Step 3: Precorrin 3A => Precorrin 3B. Precorrin 3A + Oxygen + NADH + H+ <=> Precorrin 3B + NAD+ + H2O (R05217, EC 1.14.13.83). Catalysed by precorrin-3B synthase: cobG (PSF113_0640).
Step 4: Precorrin 3B => Precorrin 4. S-Adenosyl-L-methionine + Precorrin 3B <=> S-Adenosyl-L-homocysteine + Precorrin 4 (R05180, EC 2.1.1.131). Catalysed by cobalt-precorrin 5A hydrolase / cobalt-factor III methyltransferase / precorrin-3B C17-methyltransferase: PSF113_0643.
Step 5: Precorrin 4 => Precorrin 5. S-Adenosyl-L-methionine + Precorrin 4 <=> S-Adenosyl-L-homocysteine + Precorrin 5 (R05181, EC 2.1.1.133). Catalysed by precorrin-4/cobalt-precorrin-4 C11-methyltransferase: PSF113_3248.
Step 6: Precorrin 5 => Precorrin 6X. Precorrin 6X + Acetate + S-Adenosyl-L-homocysteine <=> Precorrin 5 + S-Adenosyl-L-methionine + H2O (R05219, EC 2.1.1.152). Catalysed by precorrin-6A synthase: PSF113_3866.
Step 7: Precorrin 6X => Precorrin 6Y. Precorrin 6Y + NADP+ <=> Precorrin 6X + NADPH + H+ (R05150, EC 1.3.1.54). Catalysed by precorrin-6A/cobalt-precorrin-6A reductase: PSF113_0637.
Step 8: Precorrin 6Y => Precorrin 8X. 2 S-Adenosyl-L-methionine + Precorrin 6Y <=> 2 S-Adenosyl-L-homocysteine + Precorrin 8X + CO2 (R05149, EC 2.1.1.132). Catalysed by precorrin-6B C5,15-methyltransferase / cobalt-precorrin-6B C5,C15-methyltransferase: PSF113_0639.
Step 9: Precorrin 8X <=> Hydrogenobyrinate (R05177, EC 5.4.99.61). Catalysed by precorrin-8X/cobalt-precorrin-8 methylmutase: PSF113_0641.
Step 10: Hydrogenobyrinate => Hydrogenobyrinate a,c diamide. Hydrogenobyrinate + 2 L-Glutamine + 2 ATP + 2 H2O <=> Hydrogenobyrinate a,c diamide + 2 Orthophosphate + 2 L-Glutamate + 2 ADP (R05224, EC 6.3.5.9). Catalysed by cobyrinic acid a,c-diamide synthase: PSF113_4409.
Step 11: Hydrogenobyrinate a,c diamide => Cob(II)yrinate a,c diamide. Hydrogenobyrinate a,c diamide + Cobalt ion + ATP + H2O <=> Cob(II)yrinate a,c diamide + Orthophosphate + ADP + H+ (R05227, EC 6.6.1.2). Catalysed by cobaltochelatase CobN: cobN (PSF113_3253).

[Further reactions]
- Coproporphyrin III => Fe-coproporphyrin III. Fe-coproporphyrin III + 2 H+ <=> Coproporphyrin III + Fe2+ (R11329, EC 4.99.1.9). Catalysed by protoporphyrin/coproporphyrin ferrochelatase: PSF113_4914.
- Siroheme => 12,18-Didecarboxysiroheme. Siroheme <=> 12,18-Didecarboxysiroheme + 2 CO2 (R12000, EC 4.1.1.111). Catalysed by siroheme decarboxylase: nirH (PSF113_3747), nirG (PSF113_3748), nirL (PSF113_3749), nirD (PSF113_3750).
- Cob(I)yrinate a,c diamide => Adenosyl cobyrinate a,c diamide. Cob(I)yrinate a,c diamide + ATP <=> Adenosyl cobyrinate a,c diamide + Triphosphate (R05220, EC 2.5.1.17). Catalysed by cob(I)alamin adenosyltransferase: pduO; cob(I)alamin adenosyltransferase: PSF113_4410.
- Uroporphyrinogen I => Coproporphyrinogen I. Uroporphyrinogen I <=> Coproporphyrinogen I + 4 CO2 (R04972, EC 4.1.1.37). Catalysed by uroporphyrinogen decarboxylase: hemE.
- Protoporphyrin => Magnesium protoporphyrin. ATP + Protoporphyrin + Magnesium cation + H2O <=> ADP + Orthophosphate + Magnesium protoporphyrin + 2 H+ (R03877, EC 6.6.1.1). Catalysed by magnesium chelatase subunit I: chlI (PSF113_3254).
- Fe2+ => Fe3+. Oxygen + 4 Fe2+ + 4 H+ <=> 4 Fe3+ + 2 H2O (R00078, EC 1.16.3.1). Catalysed by bacterioferritin: PSF113_0607, PSF113_4569, bfrA (PSF113_5268).
- Heme => Heme O. Heme + H2O + trans,trans-Farnesyl diphosphate <=> Heme O + Diphosphate (R07411, EC 2.5.1.141). Catalysed by heme o synthase: ctaB (PSF113_0082), PSF113_4831.
- Heme O => Heme A. Heme O + H2O + 2 Acceptor <=> Heme A + 2 Reduced acceptor (R07412, EC 1.17.99.9). Catalysed by heme a synthase: ctaA (PSF113_0083).
- Heme => Biliverdin-IX-delta + Fe2+. Heme + 3 Reduced acceptor + 3 Oxygen <=> Biliverdin-IX-delta + CO + Fe2+ + 3 Acceptor + 3 H2O (R11816, EC 1.14.99.58). Catalysed by heme oxygenase (biliverdin-IX-beta and delta-forming): hemO (PSF113_1273); heme oxygenase (biliverdin-IX-beta and delta-forming): PSF113_4550.
- Heme => Biliverdin-IX-beta + Fe2+. Heme + 3 Reduced acceptor + 3 Oxygen <=> Biliverdin-IX-beta + CO + Fe2+ + 3 Acceptor + 3 H2O (R11817, EC 1.14.99.58). Catalysed by heme oxygenase (biliverdin-IX-beta and delta-forming): hemO; heme oxygenase (biliverdin-IX-beta and delta-forming): PSF113_4550.
- Dihydro-heme d1 => Heme d1. Dihydro-heme d1 + Acceptor <=> Heme d1 + Reduced acceptor (R12698). Catalysed by dihydro-heme d1 dehydrogenase: nirN (PSF113_3744).
- Cob(I)alamin => Cobamide coenzyme. ATP + Cob(I)alamin <=> Triphosphate + Cobamide coenzyme (R01492, EC 2.5.1.17). Catalysed by cob(I)alamin adenosyltransferase: pduO; cob(I)alamin adenosyltransferase: PSF113_4410.
- Cobinamide => Adenosyl cobinamide. ATP + Cobinamide <=> Triphosphate + Adenosyl cobinamide (R07268, EC 2.5.1.17). Catalysed by cob(I)alamin adenosyltransferase: pduO; cob(I)alamin adenosyltransferase: PSF113_4410.

Name of this pathway: Porphyrin metabolism - Pseudomonas ogarae F113
KEGG pathway pfe00860
Class: Metabolism > Metabolism of cofactors and vitamins

[Modules complete in this genome]
- Heme biosynthesis, plants and bacteria, glutamate => heme (M00121)
- Cobalamin biosynthesis, cobyrinate a,c-diamide => cobalamin (M00122)
- Siroheme biosynthesis, glutamyl-tRNA => siroheme (M00846)
